# Cardiolipin Biosynthesis CL(a-15:0/i-15:0/16:0/17:0) (SMP0399956)

Organism: Homo sapiens
Category: Metabolite Pathway / Metabolic

## Summary
Cardiolipin (CL) is an important component of the inner mitochondrial membrane where it constitutes about 20% of the total lipid composition. It is essential for the optimal function of numerous enzymes that are involved in mitochondrial energy metabolism (Wikipedia). Cardiolipin biosynthesis occurs mainly in the mitochondria, but there also exists an alternative synthesis route for CDP-diacylglycerol that takes place in the endoplasmic reticulum. This second route may supplement this pathway. All membrane-localized enzymes are coloured dark green in the image. First, dihydroxyacetone phosphate (or glycerone phosphate) from glycolysis is used by the cytosolic enzyme glycerol-3-phosphate dehydrogenase [NAD(+)] to synthesize sn-glycerol 3-phosphate. Second, the mitochondrial outer membrane enzyme glycerol-3-phosphate acyltransferase esterifies an acyl-group to the sn-1 position of sn-glycerol 3-phosphate to form 1-acyl-sn-glycerol 3-phosphate (lysophosphatidic acid or LPA). Third, the enzyme 1-acyl-sn-glycerol-3-phosphate acyltransferase converts LPA into phosphatidic acid (PA or 1,2-diacyl-sn-glycerol 3-phosphate) by esterifying an acyl-group to the sn-2 position of the glycerol backbone. PA is then transferred to the inner mitochondrial membrane to continue cardiolipin synthesis. Fourth, magnesium-dependent phosphatidate cytidylyltransferase catalyzes the conversion of PA into CDP-diacylglycerol. Fifth, CDP-diacylglycerol--glycerol-3-phosphate 3-phosphatidyltransferase synthesizes phosphatidylglycerophosphate (PGP). Sixth, phosphatidylglycerophosphatase and protein-tyrosine phosphatase dephosphorylates PGP to form phosphatidylglycerol (PG). Last, cardiolipin synthase catalyzes the synthesis of cardiolipin by transferring a phosphatidyl group from a second CDP-diacylglycerol to PG. It requires a divalent metal cation cofactor.

## Reactions among these elements
1. Dihydroxyacetone phosphate + NADH => Glycerol 3-phosphate + NAD; enzyme: Glycerol-3-phosphate dehydrogenase [NAD(+)], cytoplasmic (GPD1)

## Proteins
Glycerol-3-phosphate dehydrogenase [NAD(+)], cytoplasmic (GPD1, P21695); 1-Acyl-sn-glycerol-3-phosphate acyltransferase epsilon (AGPAT5, Q9NUQ2); Phosphatidate cytidylyltransferase 2 (CDS2, O95674); CDP-diacylglycerol--glycerol-3-phosphate 3-phosphatidyltransferase, mitochondrial (PGS1, Q32NB8); Phosphatidylglycerophosphatase and protein-tyrosine phosphatase 1 (PTPMT1, Q8WUK0); Cardiolipin synthase (CRLS1, Q9UJA2); Glycerol-3-phosphate acyltransferase

## Genes in the diagram
GPAM

## Metabolites
Anteisopentadecanoyl-CoA; CDP-DG(a-15:0/i-15:0); Coenzyme A; Cytidine monophosphate; Cytidine triphosphate; Dihydroxyacetone phosphate; Glycerol 3-phosphate; Hydrogen Ion; Isopentadecanoyl-CoA; NAD; NADH; PG(16:0/16:0); Phosphate; Pyrophosphate; Water

## References
PMID 16678169, PMID 21173190, PMID 22409430, PMID 16460752, PMID 24549054, PMID 7772607, PMID 14702039, PMID 17974005